Path2Models BMID000000141183: Ubiquinone and other terpenoid-quinone biosynthesis
Organism: Francisella sp. (strain TX077308)
29 reactions and 18 genes.
The model assigns no subsystems; reactions are grouped by the KEGG pathway of their KEGG reaction, so a group may be only a fragment of its pathway. Arrows are two-way because the pipeline did not curate directions.

- H(+) + 2-methoxy-6-(all-trans-octaprenyl)phenol + S-adenosyl-L-homocysteine <-> S-adenosyl-L-methionine + 3-(all-trans-octaprenyl)benzene-1,2-diol in the intracellular. S-adenosyl-L-methionine:3-(all-trans-octaprenyl)benzene-1,2-diol 2-O-methyltransferase (EC 2.1.1.222, 2.1.1.64), encoded by F7308_0344 or MetaCyc_GHZ6_347_MONOMER.
- 3-(all-trans-octaprenyl)benzene-1,2-diol + H2O + NADP(+) <-> H(+) + 2-octaprenylphenol + dioxygen + NADPH in the intracellular. R04987 (EC 1.14.13.-), encoded by F7308_0469 or MetaCyc_GHZ6_284_MONOMER.
- H(+) + 4-hydroxy-3-octaprenylbenzoate <-> CO(2) + 2-octaprenylphenol in the intracellular. 3-octaprenyl-4-hydroxybenzoate carboxy-lyase (EC 4.1.1.-), no gene assigned.
- H(+) + 2-oxoglutarate + isochorismate(2-) <-> CO(2) + 2-succinyl-5-enolpyruvyl-6-hydroxy-3-cyclohexene-1-carboxylate in the intracellular. 2-succinyl-5-enolpyruvyl-6-hydroxy-3-cyclohexene-1-carboxylate synthase (EC 2.2.1.9), no gene assigned.
- (1R,6R)-2-(3-carboxylatopropanoyl)-6-hydroxycyclohexa-2,4-diene-1-carboxylate + pyruvate <-> 2-succinyl-5-enolpyruvyl-6-hydroxy-3-cyclohexene-1-carboxylate in the intracellular. 2-succinyl-6-hydroxy-2,4-cyclohexadiene-1-carboxylate synthase (EC 4.2.99.20), no gene assigned.
- H2O + NADP(+) + 2-Polyprenyl-6-hydroxyphenol <-> H(+) + dioxygen + 2-Polyprenylphenol + NADPH in the intracellular. 2-polyprenylphenol,NADPH:oxygen oxidoreductase (6-hydroxylating), encoded by F7308_0469.
- H2O + NADP(+) + 2-Polyprenyl-3-methyl-5-hydroxy-6-methoxy-1,4-benzoquinone <-> H(+) + dioxygen + NADPH + 2-Polyprenyl-3-methyl-6-methoxy-1,4-benzoquinone in the intracellular. R08775 (EC 1.14.13.-), encoded by F7308_1267.
- S-adenosyl-L-homocysteine + 2-Polyprenyl-3-methyl-6-methoxy-1,4-benzoquinone <-> S-adenosyl-L-methionine + 2-Polyprenyl-6-methoxy-1,4-benzoquinone in the intracellular. R08774 (EC 2.1.1.201), encoded by F7308_0471.
- H2O + 2-Polyprenyl-6-methoxy-1,4-benzoquinone <-> dioxygen + 2-Polyprenyl-6-methoxyphenol in the intracellular. R08773 (EC 1.14.13.-), encoded by F7308_1085.
- H(+) + S-adenosyl-L-homocysteine + 2-Polyprenyl-6-methoxyphenol <-> S-adenosyl-L-methionine + 2-Polyprenyl-6-hydroxyphenol in the intracellular. S-adenosyl-L-methionine:3-polyprenylcatechol 1-O-methyltransferase (EC 2.1.1.222), encoded by F7308_0344.
- S-adenosyl-L-homocysteine + Ubiquinone <-> S-adenosyl-L-methionine + 2-Polyprenyl-3-methyl-5-hydroxy-6-methoxy-1,4-benzoquinone in the intracellular. R08781 (EC 2.1.1.114, 2.1.1.64), encoded by F7308_0344.
- H(+) + S-adenosyl-L-homocysteine + Ubiquinone-8 <-> S-adenosyl-L-methionine + 5-hydroxy-6-methoxy-3-methyl-2-octaprenyl-1,4-benzoquinone in the intracellular. R05614 (EC 2.1.1.64), encoded by F7308_0344.
- H(+) + Phylloquinone + S-adenosyl-L-homocysteine <-> S-adenosyl-L-methionine + demethylphylloquinone in the intracellular. R06859 (EC 2.1.1.163), encoded by F7308_0471.
- H(+) + S-adenosyl-L-homocysteine + Menaquinone <-> S-adenosyl-L-methionine + 2-Demethylmenaquinone in the intracellular. S-adenosyl-L-methione:demethylmenaquinone methyltransferase (EC 2.1.1.163), encoded by F7308_0471.
- H(+) + S-adenosyl-L-homocysteine + 2-Octaprenyl-3-methyl-6-methoxy-1,4-benzoquinone <-> S-adenosyl-L-methionine + 6-methoxy-2-octaprenyl-1,4-benzoquinone in the intracellular. methyltransferase (EC 2.1.1.163, 2.1.1.201), encoded by F7308_0471.
- 2-methoxy-6-(all-trans-octaprenyl)phenol + dioxygen + NADPH <-> 6-methoxy-2-octaprenyl-1,4-benzoquinone + H2O + NADP(+) in the intracellular. R04989 (EC 1.14.13.-), encoded by F7308_1085.
- H(+) + H2O + NADP(+) + 2-Hexaprenyl-3-methyl-5-hydroxy-6-methoxy-1,4-benzoquinone <-> H(+) + dioxygen + NADPH + 2-Hexaprenyl-3-methyl-6-methoxy-1,4-benzoquinone in the intracellular. R04984 (EC 1.14.13.-), encoded by F7308_1267.
- 2-oxoglutarate + L-tyrosine zwitterion <-> 3-(4-hydroxyphenyl)pyruvate + L-glutamate in the intracellular. L-tyrosine:2-oxoglutarate aminotransferase (EC 2.6.1.1, 2.6.1.5, 2.6.1.57, 2.6.1.9), encoded by F7308_0424 or F7308_1226 or F7308_1871 or F7308_1179.
- H2O + 4-hydroxybenzoyl-CoA(4-) <-> H(+) + CoA + 4-hydroxybenzoate in the intracellular. 4-Hydroxybenzoyl-CoA hydrolase (EC 3.1.2.23), encoded by MetaCyc_GHZ6_693_MONOMER or MetaCyc_GHZ6_1462_MONOMER or MetaCyc_GHZ6_1502_MONOMER.
- 4-hydroxybenzoate + pyruvate <-> chorismate(2-) in the intracellular. chorismate pyruvate-lyase (4-hydroxybenzoate-forming) (EC 4.1.3.40), encoded by F7308_0398 or MetaCyc_GHZ6_402_MONOMER.
- chorismate(2-) <-> isochorismate(2-) in the intracellular. chorismate hydroxymutase (EC 5.4.4.2, 5.4.99.6), no gene assigned.
- H(+) + diphosphate(3-) + 4-Hydroxy-3-polyprenylbenzoate <-> 4-hydroxybenzoate + all-trans-Polyprenyl diphosphate in the intracellular. Polyisopentenylpyrolinate:4-hydroxybenzoate nonaprenyltransferase (EC 2.5.1.-, 2.5.1.39), encoded by F7308_0397.
- 4-hydroxybenzoate + all-trans-Octaprenyl diphosphate <-> diphosphate(3-) + 4-hydroxy-3-octaprenylbenzoate in the intracellular. all-trans-octaprenyl-diphosphate:4-hydroxybenzoate 3-octaprenyltransferase (EC 2.5.1.-, 2.5.1.39), encoded by F7308_0397.
- H(+) + diphosphate(3-) + nonaprenyl-4-hydroxybenzoate <-> 4-hydroxybenzoate + Solanesyl diphosphate in the intracellular. solanesyl-diphosphate:4-hydroxybenzoate nonaprenyltransferase (EC 2.5.1.39), no gene assigned.
- all-trans-Hexaprenyl diphosphate + 4-hydroxybenzoate <-> diphosphate(3-) + 3-hexaprenyl-4-hydroxybenzoate in the intracellular. R05616 (EC 2.5.1.-, 2.5.1.39), no gene assigned.
- diphosphate(3-) + AMP + 4-(2'-carboxyphenyl)-4-oxobutyryl-CoA <-> CoA + 2-succinatobenzoate + ATP in the intracellular. O-Succinylbenzoate:CoA ligase (AMP-forming) (EC 6.2.1.26), encoded by MetaCyc_GHZ6_1358_MONOMER.
- 2-succinatobenzoate + H2O <-> (1R,6R)-2-(3-carboxylatopropanoyl)-6-hydroxycyclohexa-2,4-diene-1-carboxylate in the intracellular. (1R,6R)-6-hydroxy-2-succinylcyclohexa-2,4-diene-1-carboxylate hydrolyase (2-succinylbenzoate-forming) (EC 4.2.1.113), no gene assigned.
- H2O + 1,4-dihydroxy-2-naphthoyl-CoA(4-) <-> H(+) + CoA + 1,4-dihydroxy-2-naphthoate in the intracellular. 1,4-dihydroxy-2-naphthoyl-CoA hydrolase (EC 3.1.2.28), no gene assigned.
- H2O + 1,4-dihydroxy-2-naphthoyl-CoA(4-) <-> H(+) + 4-(2'-carboxyphenyl)-4-oxobutyryl-CoA in the intracellular. 4-(2-carboxyphenyl)-4-oxobutanoyl-CoA dehydratase (cyclizing) (EC 4.1.3.36), no gene assigned.